AGORA2 Streptococcus sanguinis SK405: Glycerophospholipid metabolism (part 2 of 2)
Organism: Streptococcus sanguinis SK405
198 reactions and 50 genes.

reaction | equation | compartment | EC | gene rule | PMID
anteisoheptadecanoyl-UDP-glucosyltransferase (diglucosyl) | Monoglucosyl-1,2 dianteisoheptadecanoylglycerol + UDPglucose ⇌ Diglucosyl-1,2 dianteisoheptadecanoylglycerol + H+ + UDP | cytosol | - | - | -
anteisoheptadecanoyl-Diacylglycerol kinase | 1,2-Dianteisoheptadecanoyl-sn-glycerol + ATP → ADP + H+ + 1,2-dianteisoheptadecanoyl-sn-glycerol 3-phosphate (14-methyl-hexadecanoyl, anteiso-C17) | cytosol | 2.7.1.107 | DQM63_RS07190 [WP_002895076.1] or HMPREF9390_RS09305 or WP_032910455.1 or DQM63_RS01570 [WP_000301974.1] | -
isotetradecanoyl-glycerol-3-phosphate O-acyltransferase | Glycerol 3-phosphate + H+ + fa1coa,Iso-C14:0 CoA Isotetradecanoyl-CoA → 1-isotetradecanoyl-sn-glycerol 3-phosphate (12-methyl-tridecanoyl, iso-C14) + CoA | cytosol | 2.3.1.15 | plsY [WP_002900287.1] or (HMPREF9390_RS07560 and HMPREF9390_RS01970) | -
isotetradecanoyl-1-acylglycerol-3-phosphate O-acyltransferase | 1-isotetradecanoyl-sn-glycerol 3-phosphate (12-methyl-tridecanoyl, iso-C14) + fa1coa,Iso-C14:0 CoA Isotetradecanoyl-CoA → CoA + H+ + 1,2-diisotetradecanoyl-sn-glycerol 3-phosphate (12-methyl-tridecanoyl, iso-C14) | cytosol | 2.3.1.51 | HMPREF9390_RS05095 or DQM63_RS03495 [WP_002900842.1] | -
isotetradecanoyl-phosphatidate cytidylyltransferase | CTP + H+ + 1,2-diisotetradecanoyl-sn-glycerol 3-phosphate (12-methyl-tridecanoyl, iso-C14) → CDP-1,2-diisotetradecanoylglycerol (12-methyl-tridecanoyl, iso-C14) + Diphosphate | cytosol | 2.7.7.41 | HMPREF9390_RS03145 or WP_002902231.1 | -
isotetradecanoyl-CDPdiacylglycerolsn-glycerol-3-phosphate 3-phosphatidyltransferase | CDP-1,2-diisotetradecanoylglycerol (12-methyl-tridecanoyl, iso-C14) + Glycerol 3-phosphate → CMP + H+ + Phosphatidylglycerophosphate (12-methyltridecanoyl, iso-C14) | cytosol | 2.7.8.5 | HMPREF9390_RS10880 or pgsA [WP_002899412.1] | -
isotetradecanoyl-Phosphatidylglycerophosphate phosphohydrolase | H2O + Phosphatidylglycerophosphate (12-methyltridecanoyl, iso-C14) → Phosphatidylglycerol (12-methyltridecanoyl, iso-C14) + phosphate | cytosol | 3.1.3.27 | HMPREF9390_RS05355 | -
isotetradecanoyl-CDPdiacylglycerol-serine O-phosphatidyltransferase | CDP-1,2-diisotetradecanoylglycerol (12-methyl-tridecanoyl, iso-C14) + L-serine → CMP + H+ + Phosphatidylserine (12-methyl-tridecanoyl, iso-C14) | cytosol | 2.7.8.8 | HMPREF9390_RS06455 | -
isotetradecanoyl-phosphatidylserine decarboxylase | H+ + Phosphatidylserine (12-methyl-tridecanoyl, iso-C14) → CO2 + Phosphatidylethanolamine (12-methyl-tridecanoyl, iso-C14) | cytosol | 4.1.1.65 | DQM63_RS04950 [WP_002900512.1] or HMPREF9390_RS06460 | -
isopentadecanoyl-glycerol-3-phosphate O-acyltransferase | Glycerol 3-phosphate + H+ + fa3coa,Iso-C15:0 CoA Isopentadecanoyl-CoA → 1-isopentadecanoyl-sn-glycerol 3-phosphate (13-methyl-tetradecanoyl, iso-C15) + CoA | cytosol | 2.3.1.15 | plsY [WP_002900287.1] or (HMPREF9390_RS07560 and HMPREF9390_RS01970) | -
isopentadecanoyl-1-acylglycerol-3-phosphate O-acyltransferase | 1-isopentadecanoyl-sn-glycerol 3-phosphate (13-methyl-tetradecanoyl, iso-C15) + fa3coa,Iso-C15:0 CoA Isopentadecanoyl-CoA → CoA + H+ + 1,2-diisopentadecanoyl-sn-glycerol 3-phosphate (13-methyl-tetradecanoyl, iso-C15) | cytosol | 2.3.1.51 | DQM63_RS03495 [WP_002900842.1] or HMPREF9390_RS05095 | -
isopentadecanoyl-phosphatidate cytidylyltransferase | CTP + H+ + 1,2-diisopentadecanoyl-sn-glycerol 3-phosphate (13-methyl-tetradecanoyl, iso-C15) → CDP-1,2-diisopentadecanoylglycerol (13-methyl-tetradecanoyl, iso-C15) + Diphosphate | cytosol | 2.7.7.41 | WP_002902231.1 or HMPREF9390_RS03145 | -
isopentadecanoyl-CDPdiacylglycerolsn-glycerol-3-phosphate 3-phosphatidyltransferase | CDP-1,2-diisopentadecanoylglycerol (13-methyl-tetradecanoyl, iso-C15) + Glycerol 3-phosphate → CMP + H+ + Phosphatidylglycerophosphate (13-methyltetradecanoyl, iso-C15) | cytosol | 2.7.8.5 | pgsA [WP_002899412.1] or HMPREF9390_RS10880 | -
isopentadecanoyl-Phosphatidylglycerophosphate phosphohydrolase | H2O + Phosphatidylglycerophosphate (13-methyltetradecanoyl, iso-C15) → Phosphatidylglycerol (13-methyltetradecanoyl, iso-C15) + phosphate | cytosol | 3.1.3.27 | HMPREF9390_RS05355 | -
isopentadecanoyl-CDPdiacylglycerol-serine O-phosphatidyltransferase | CDP-1,2-diisopentadecanoylglycerol (13-methyl-tetradecanoyl, iso-C15) + L-serine → CMP + H+ + Phosphatidylserine (13-methyl-tetradecanoyl, iso-C15) | cytosol | 2.7.8.8 | HMPREF9390_RS06455 | -
isopentadecanoyl-phosphatidylserine decarboxylase | H+ + Phosphatidylserine (13-methyl-tetradecanoyl, iso-C15) → CO2 + Phosphatidylethanolamine (13-methyl-tetradecanoyl, iso-C15) | cytosol | 4.1.1.65 | DQM63_RS04950 [WP_002900512.1] or HMPREF9390_RS06460 | -
isohexadecanoyl-glycerol-3-phosphate O-acyltransferase | Glycerol 3-phosphate + H+ + fa6coa,Iso-C16:0 CoA Isohexadecanoyl-CoA → 1-isohexadecanoyl-sn-glycerol 3-phosphate (14-methyl-pentadecanoyl, iso-C16) + CoA | cytosol | 2.3.1.15 | plsY [WP_002900287.1] or (HMPREF9390_RS01970 and HMPREF9390_RS07560) | -
isohexadecanoyl-1-acylglycerol-3-phosphate O-acyltransferase | 1-isohexadecanoyl-sn-glycerol 3-phosphate (14-methyl-pentadecanoyl, iso-C16) + fa6coa,Iso-C16:0 CoA Isohexadecanoyl-CoA → CoA + H+ + 1,2-diisohexadecanoyl-sn-glycerol 3-phosphate (14-methyl-pentadecanoyl, iso-C16) | cytosol | 2.3.1.51 | DQM63_RS03495 [WP_002900842.1] or HMPREF9390_RS05095 | -
isohexadecanoyl-phosphatidate cytidylyltransferase | CTP + H+ + 1,2-diisohexadecanoyl-sn-glycerol 3-phosphate (14-methyl-pentadecanoyl, iso-C16) → CDP-1,2-diisohexadecanoylglycerol (14-methyl-pentadecanoyl, iso-C16) + Diphosphate | cytosol | 2.7.7.41 | HMPREF9390_RS03145 or WP_002902231.1 | -
isohexadecanoyl-CDPdiacylglycerolsn-glycerol-3-phosphate 3-phosphatidyltransferase | CDP-1,2-diisohexadecanoylglycerol (14-methyl-pentadecanoyl, iso-C16) + Glycerol 3-phosphate → CMP + H+ + Phosphatidylglycerophosphate (14-methylpentadecanoyl, iso-C16) | cytosol | 2.7.8.5 | HMPREF9390_RS10880 or pgsA [WP_002899412.1] | -
isohexadecanoyl-Phosphatidylglycerophosphate phosphohydrolase | H2O + Phosphatidylglycerophosphate (14-methylpentadecanoyl, iso-C16) → Phosphatidylglycerol (14-methylpentadecanoyl, iso-C16) + phosphate | cytosol | 3.1.3.27 | HMPREF9390_RS05355 | -
isohexadecanoyl-CDPdiacylglycerol-serine O-phosphatidyltransferase | CDP-1,2-diisohexadecanoylglycerol (14-methyl-pentadecanoyl, iso-C16) + L-serine → CMP + H+ + Phosphatidylserine (14-methyl-pentadecanoyl, iso-C16) | cytosol | 2.7.8.8 | HMPREF9390_RS06455 | -
isohexadecanoyl-phosphatidylserine decarboxylase | H+ + Phosphatidylserine (14-methyl-pentadecanoyl, iso-C16) → CO2 + Phosphatidylethanolamine (14-methyl-pentadecanoyl, iso-C16) | cytosol | 4.1.1.65 | DQM63_RS04950 [WP_002900512.1] or HMPREF9390_RS06460 | -
isoheptadecanoyl-glycerol-3-phosphate O-acyltransferase | Glycerol 3-phosphate + fa11coa, Iso-C17:0 CoA Isoheptadecanoyl-CoA → 1-isoheptadecanoyl-sn-glycerol 3-phosphate (15-methyl-hexadecanoyl, iso-C17) + CoA | cytosol | 2.3.1.15 | plsY [WP_002900287.1] or (HMPREF9390_RS07560 and HMPREF9390_RS01970) | -
isoheptadecanoyl-1-acylglycerol-3-phosphate O-acyltransferase | 1-isoheptadecanoyl-sn-glycerol 3-phosphate (15-methyl-hexadecanoyl, iso-C17) + fa11coa, Iso-C17:0 CoA Isoheptadecanoyl-CoA → CoA + 1,2-diisoheptadecanoyl-sn-glycerol 3-phosphate (15-methyl-hexadecanoyl, iso-C17) | cytosol | 2.3.1.51 | HMPREF9390_RS05095 or DQM63_RS03495 [WP_002900842.1] | -
isoheptadecanoyl-phosphatidate cytidylyltransferase | CTP + H+ + 1,2-diisoheptadecanoyl-sn-glycerol 3-phosphate (15-methyl-hexadecanoyl, iso-C17) → CDP-1,2-diisoheptadecanoylglycerol (15-methyl-hexadecanoyl, iso-C17) + Diphosphate | cytosol | 2.7.7.41 | HMPREF9390_RS03145 or WP_002902231.1 | -
isoheptadecanoyl-CDPdiacylglycerolsn-glycerol-3-phosphate 3-phosphatidyltransferase | CDP-1,2-diisoheptadecanoylglycerol (15-methyl-hexadecanoyl, iso-C17) + Glycerol 3-phosphate → CMP + H+ + Phosphatidylglycerophosphate (15-methyl-hexadecanoyl, iso-C17) | cytosol | 2.7.8.5 | pgsA [WP_002899412.1] or HMPREF9390_RS10880 | -
isoheptadecanoyl-Phosphatidylglycerophosphate phosphohydrolase | H2O + Phosphatidylglycerophosphate (15-methyl-hexadecanoyl, iso-C17) → Phosphatidylglycerol (15-methyl-hexadecanoyl, iso-C17) + phosphate | cytosol | 3.1.3.27 | HMPREF9390_RS05355 | -
isoheptadecanoyl-CDPdiacylglycerol-serine O-phosphatidyltransferase | CDP-1,2-diisoheptadecanoylglycerol (15-methyl-hexadecanoyl, iso-C17) + L-serine → CMP + H+ + Phosphatidylserine (15-methyl-hexadecanoyl, iso-C17) | cytosol | 2.7.8.8 | HMPREF9390_RS06455 | -
isoheptadecanoyl-phosphatidylserine decarboxylase | H+ + Phosphatidylserine (15-methyl-hexadecanoyl, iso-C17) → CO2 + Phosphatidylethanolamine (15-methyl-hexadecanoyl, iso-C17) | cytosol | 4.1.1.65 | DQM63_RS04950 [WP_002900512.1] or HMPREF9390_RS06460 | -
isoheptadecanoyl-phosphatidic acid phosphatase | H2O + 1,2-diisoheptadecanoyl-sn-glycerol 3-phosphate (15-methyl-hexadecanoyl, iso-C17) → 1,2-Diisoheptadecanoyl-sn-glycerol + phosphate | cytosol | 3.1.3.4 | - | -
isoheptadecanoyl-Diacylglycerol kinase | 1,2-Diisoheptadecanoyl-sn-glycerol + ATP → ADP + H+ + 1,2-diisoheptadecanoyl-sn-glycerol 3-phosphate (15-methyl-hexadecanoyl, iso-C17) | cytosol | 2.7.1.107 | DQM63_RS01570 [WP_000301974.1] or WP_032910455.1 or HMPREF9390_RS09305 or DQM63_RS07190 [WP_002895076.1] | -
glycerol-3-phosphate cytidylyltransferase | CTP + Glycerol 3-phosphate + H+ → CDPglycerol + Diphosphate | cytosol | 2.7.7.39 | - | -
Glycerol-3-Phosphate Dehydrogenase (NAD) | Glycerol 3-phosphate + NAD+ ⇌ Dihydroxyacetone phosphate + H+ + NADH | cytosol | 1.1.1.94 | HMPREF9390_RS02710 or HMPREF9390_RS02710 | -
Alkaline Phosphatase | Dihydroxyacetone phosphate + H2O → glycerone + phosphate | cytosol | 3.1.3.1 | DQM63_RS07175 [WP_002897278.1] | -
Acyl-CoA:glycerone-phosphate O-acyltransferase | Acyl coenzyme A + Dihydroxyacetone phosphate ⇌ 1-acylglycerone 3-phosphate(2-) + CoA + H+ | cytosol | - | metA [WP_002900113.1] or HMPREF9390_RS08300 | -
glycerol-3-phosphate dehydrogenase (NADP) | Glycerol 3-phosphate + NADP+ → Dihydroxyacetone phosphate + H+ + NADPH | cytosol | 1.1.1.94 | HMPREF9390_RS02710 or HMPREF9390_RS02710 | -
glycerol-3-phosphate dehydrogenase (ubiquinone-8) | Glycerol 3-phosphate + Ubiquinone-8 → Dihydroxyacetone phosphate + Ubiquinol-8 | cytosol | 1.1.99.5 | DQM63_RS00995 [WP_002902119.1] | -
glycerol 3 phosphate dehydrogenase FAD | FAD + Glycerol 3-phosphate → Dihydroxyacetone phosphate + FADH2 | cytosol | 1.1.5.3 | DQM63_RS00995 [WP_002902119.1] | -
glycerol 3 phosphate oxidase | Glycerol 3-phosphate + O2 → Dihydroxyacetone phosphate + Hydrogen peroxide | cytosol | 1.1.3.21 | HMPREF9390_RS10195 or glpO [WP_002899688.1] | -
Phosphatidylserine syntase (n-C14:0) | CDP-1,2-ditetradecanoylglycerol + L-serine → CMP + H+ + phosphatidylserine (ditetradecanoyl, n-C14:0) | cytosol | 2.7.8.8 | HMPREF9390_RS06455 | -
Phosphatidylserine decarboxylase (n-C14:0) | H+ + phosphatidylserine (ditetradecanoyl, n-C14:0) → CO2 + phosphatidylethanolamine (ditetradecanoyl, n-C14:0) | cytosol | 4.1.1.65 | DQM63_RS04950 [WP_002900512.1] or HMPREF9390_RS06460 | -
apolipoprotein N acyl transferase | Acetyl-CoA + H2O + 2,3,4,5-Tetrahydrodipicolinate ⇌ N Acetyl L 2 amino 6 oxopimelate + CoA | cytosol | 2.3.1.- | 888817.3.1682.peg | -
diacylglycerol kinase (n-C12:0) | 1,2-Diacyl-sn-glycerol (didodecanoyl, n-C12:0) + ATP → ADP + H+ + 1,2-didodecanoyl-sn-glycerol 3-phosphate | cytosol | 2.7.1.107 | WP_032910455.1 or DQM63_RS01570 [WP_000301974.1] or DQM63_RS07190 [WP_002895076.1] or HMPREF9390_RS09305 | -
diacylglycerol kinase (n-C14:0) | 1,2-Diacyl-sn-glycerol (ditetradecanoyl, n-C14:0) + ATP → ADP + H+ + 1,2-ditetradecanoyl-sn-glycerol 3-phosphate | cytosol | 2.7.1.107 | WP_032910455.1 or DQM63_RS01570 [WP_000301974.1] or DQM63_RS07190 [WP_002895076.1] or HMPREF9390_RS09305 | -
diacylglycerol kinase (n-C14:1) | 1,2-Diacyl-sn-glycerol (ditetradec-7-enoyl, n-C14:1) + ATP → ADP + H+ + 1,2-ditetradec-7-enoyl-sn-glycerol 3-phosphate | cytosol | 2.7.1.107 | WP_032910455.1 or DQM63_RS01570 [WP_000301974.1] or DQM63_RS07190 [WP_002895076.1] or HMPREF9390_RS09305 | -
diacylglycerol kinase (n-C16:0) | 1,2-Diacyl-sn-glycerol (dihexadecanoyl, n-C16:0) + ATP → ADP + H+ + 1,2-dihexadecanoyl-sn-glycerol 3-phosphate | cytosol | 2.7.1.107 | DQM63_RS01570 [WP_000301974.1] or WP_032910455.1 or HMPREF9390_RS09305 or DQM63_RS07190 [WP_002895076.1] | -
diacylglycerol kinase (n-C16:1) | 1,2-Diacyl-sn-glycerol (dihexadec-9-enoyl, n-C16:1) + ATP → ADP + H+ + 1,2-dihexadec-9-enoyl-sn-glycerol 3-phosphate | cytosol | 2.7.1.107 | DQM63_RS07190 [WP_002895076.1] or HMPREF9390_RS09305 or WP_032910455.1 or DQM63_RS01570 [WP_000301974.1] | -
diacylglycerol kinase (n-C18:1) | 1,2-Diacyl-sn-glycerol (dioctadec-11-enoyl, n-C18:1) + ATP → ADP + H+ + 1,2-dioctadec-11-enoyl-sn-glycerol 3-phosphate | cytosol | 2.7.1.107 | DQM63_RS01570 [WP_000301974.1] or WP_032910455.1 or HMPREF9390_RS09305 or DQM63_RS07190 [WP_002895076.1] | -
Ethanolamine-Phosphate Cytidylyltransferase | (2-Aminoethyl)phosphonate + CTP + H+ → CMP-2-aminoethylphosphonate + Diphosphate | cytosol | 2.7.7.14 | HMPREF9390_RS04460 | -
Glycerophosphodiester Phosphodiesterase (Glycerophosphocholine) | sn-Glycero-3-phosphocholine + H2O → Choline + Glycerol 3-phosphate + H+ | cytosol | 3.1.4.2, 3.1.4.46 | WP_002901535.1 or HMPREF9390_RS00850 | -
Choline dehydrogenase (NADP) | Choline + NADP+ ⇌ betaine aldehyde + H+ + NADPH | cytosol | - | HMPREF9390_RS02150 or DQM63_RS02610 [WP_002901066.1] or HMPREF9390_RS06050 or HMPREF9390_RS04255 or HMPREF9390_RS01480 | -
Choline Kinase | ATP + Choline → ADP + choline phosphate(1-) + H+ | cytosol | 2.7.1.32 | HMPREF9390_RS00890 or mvk [WP_002901524.1] | -
anteisopentadecanoyl-Diacylglycerol kinase | 1,2-Dianteisopentadecanoyl-sn-glycerol + ATP → ADP + H+ + 1,2-dianteisopentadecanoyl-sn-glycerol 3-phosphate (12-methyl-tetradecanoyl, anteiso-C15) | cytosol | 2.7.1.107 | DQM63_RS01570 [WP_000301974.1] or WP_032910455.1 or HMPREF9390_RS09305 or DQM63_RS07190 [WP_002895076.1] | -
isohexadecanoyl-Diacylglycerol kinase | 1,2-Diisohexadecanoyl-sn-glycerol + ATP → ADP + H+ + 1,2-diisohexadecanoyl-sn-glycerol 3-phosphate (14-methyl-pentadecanoyl, iso-C16) | cytosol | 2.7.1.107 | WP_032910455.1 or DQM63_RS01570 [WP_000301974.1] or DQM63_RS07190 [WP_002895076.1] or HMPREF9390_RS09305 | -
isopentadecanoyl-Diacylglycerol kinase | 1,2-Diisopentadecanoyl-sn-glycerol + ATP → ADP + H+ + 1,2-diisopentadecanoyl-sn-glycerol 3-phosphate (13-methyl-tetradecanoyl, iso-C15) | cytosol | 2.7.1.107 | WP_032910455.1 or DQM63_RS01570 [WP_000301974.1] or DQM63_RS07190 [WP_002895076.1] or HMPREF9390_RS09305 | -
isotetradecanoyl-Diacylglycerol kinase | 1,2-Diisotetradecanoyl-sn-glycerol + ATP → ADP + H+ + 1,2-diisotetradecanoyl-sn-glycerol 3-phosphate (12-methyl-tridecanoyl, iso-C14) | cytosol | 2.7.1.107 | HMPREF9390_RS09305 or DQM63_RS07190 [WP_002895076.1] or DQM63_RS01570 [WP_000301974.1] or WP_032910455.1 | -
Lysolecithin 2,3-acylmutase | 2-Acyl-Sn-Glycero-3-Phosphocholine ⇌ lysophosphatidylcholine | cytosol | - | WP_002900708.1 or HMPREF9390_RS05530 | -
Lysophospholipase L1 (2-acylglycerophosphoethanolamine, n-C12:0) | 1-Acyl-sn-glycero-3-phosphoethanolamine (n-C12:0) + H2O → laurate + sn-Glycero-3-phosphoethanolamine + H+ | cytosol | 3.1.1.5 | HMPREF9390_RS03245 | -
Glycerophosphodiester phosphodiesterase (Glycerophosphoethanolamine) | sn-Glycero-3-phosphoethanolamine + H2O → Ethanolamine + Glycerol 3-phosphate + H+ | cytosol | 3.1.4.46 | WP_002901535.1 or HMPREF9390_RS00850 | -
Lysophospholipase L1 (2-acylglycerophosphoethanolamine, n-C14:0) | 1-Acyl-sn-glycero-3-phosphoethanolamine (n-C14:0) + H2O → sn-Glycero-3-phosphoethanolamine + H+ + tetradecanoate (n-C14:0) | cytosol | 3.1.1.5 | HMPREF9390_RS03245 | -
Lysophospholipase L1 (2-acylglycerophosphoethanolamine, n-C14:1) | 1-Acyl-sn-glycero-3-phosphoethanolamine (n-C14:1) + H2O → sn-Glycero-3-phosphoethanolamine + H+ + tetradecenoate (n-C14:1) | cytosol | 3.1.1.5 | HMPREF9390_RS03245 | -
Lysophospholipase L1 (2-acylglycerophosphoethanolamine, n-C16:0) | 1-Acyl-sn-glycero-3-phosphoethanolamine (n-C16:0) + H2O → sn-Glycero-3-phosphoethanolamine + H+ + Hexadecanoate (n-C16:0) | cytosol | 3.1.1.5 | HMPREF9390_RS03245 | -
Lysophospholipase L1 (2-acylglycerophosphoethanolamine, n-C16:1) | 1-Acyl-sn-glycero-3-phosphoethanolamine (n-C16:1) + H2O → sn-Glycero-3-phosphoethanolamine + H+ + Hexadecenoate (n-C16:1) | cytosol | 3.1.1.5 | HMPREF9390_RS03245 | -
Lysophospholipase L1 (2-acylglycerophosphoethanolamine, n-C18:0) | 1-Acyl-sn-glycero-3-phosphoethanolamine (n-C18:0) + H2O → sn-Glycero-3-phosphoethanolamine + H+ + octadecanoate (n-C18:0) | cytosol | 3.1.1.5 | HMPREF9390_RS03245 | -
Lysophospholipase L1 (2-acylglycerophosphoethanolamine, n-C18:1) | 1-Acyl-sn-glycero-3-phosphoethanolamine (n-C18:1) + H2O → sn-Glycero-3-phosphoethanolamine + H+ + octadecenoate (n-C18:1) | cytosol | 3.1.1.5 | HMPREF9390_RS03245 | -
Lysophospholipase L1 (2-acylglycerophosphoglycerol, n-C12:0) | 1-Acyl-sn-glycero-3-phosphoglycerol (n-C12:0) + H2O → laurate + Glycerophosphoglycerol + H+ | cytosol | 3.1.1.5 | HMPREF9390_RS03245 | -
Glycerophosphodiester phosphodiesterase (Glycerophosphoglycerol) | Glycerophosphoglycerol + H2O → Glycerol 3-phosphate + Glycerol + H+ | cytosol | 3.1.4.46 | HMPREF9390_RS00850 or WP_002901535.1 | -
Lysophospholipase L1 (2-acylglycerophosphoglycerol, n-C14:0) | 1-Acyl-sn-glycero-3-phosphoglycerol (n-C14:0) + H2O → Glycerophosphoglycerol + H+ + tetradecanoate (n-C14:0) | cytosol | 3.1.1.5 | HMPREF9390_RS03245 | -
Lysophospholipase L1 (2-acylglycerophosphoglycerol, n-C14:1) | 1-Acyl-sn-glycero-3-phosphoglycerol (n-C14:1) + H2O → Glycerophosphoglycerol + H+ + tetradecenoate (n-C14:1) | cytosol | 3.1.1.5 | HMPREF9390_RS03245 | -
Lysophospholipase L1 (2-acylglycerophosphoglycerol, n-C16:0) | 1-Acyl-sn-glycero-3-phosphoglycerol (n-C16:0) + H2O → Glycerophosphoglycerol + H+ + Hexadecanoate (n-C16:0) | cytosol | 3.1.1.5 | HMPREF9390_RS03245 | -
Lysophospholipase L1 (2-acylglycerophosphoglycerol, n-C16:1) | 1-Acyl-sn-glycero-3-phosphoglycerol (n-C16:1) + H2O → Glycerophosphoglycerol + H+ + Hexadecenoate (n-C16:1) | cytosol | 3.1.1.5 | HMPREF9390_RS03245 | -
Lysophospholipase L1 (2-acylglycerophosphoglycerol, n-C18:0) | 1-Acyl-sn-glycero-3-phosphoglycerol (n-C18:0) + H2O → Glycerophosphoglycerol + H+ + octadecanoate (n-C18:0) | cytosol | 3.1.1.5 | HMPREF9390_RS03245 | -
Lysophospholipase L1 (2-acylglycerophosphoglycerol, n-C18:1) | 1-Acyl-sn-glycero-3-phosphoglycerol (n-C18:1) + H2O → Glycerophosphoglycerol + H+ + octadecenoate (n-C18:1) | cytosol | 3.1.1.5 | HMPREF9390_RS03245 | -
Lysophospholipase L2 (2-acylglycerophosphotidate, n-C12:0) | 2-dodecanoyl-sn-glycerol 3-phosphate + H2O → laurate + Glycerol 3-phosphate + 2 H+ | cytosol | 3.1.1.5 | HMPREF9390_RS03245 | -
Lysophospholipase L2 (2-acylglycerophosphotidate, n-C14:0) | 2-tetradecanoyl-sn-glycerol 3-phosphate + H2O → Glycerol 3-phosphate + 2 H+ + tetradecanoate (n-C14:0) | cytosol | 3.1.1.5 | HMPREF9390_RS03245 | -
Lysophospholipase L2 (2-acylglycerophosphotidate, n-C14:1) | 2-tetradec-7-enoyl-sn-glycerol 3-phosphate + H2O → Glycerol 3-phosphate + 2 H+ + tetradecenoate (n-C14:1) | cytosol | 3.1.1.5 | HMPREF9390_RS03245 | -
Lysophospholipase L2 (2-acylglycerophosphotidate, n-C16:0) | 2-hexadecanoyl-sn-glycerol 3-phosphate + H2O → Glycerol 3-phosphate + 2 H+ + Hexadecanoate (n-C16:0) | cytosol | 3.1.1.5 | HMPREF9390_RS03245 | -
Lysophospholipase L2 (2-acylglycerophosphotidate, n-C16:1) | 2-hexadec-9-enoyl-sn-glycerol 3-phosphate + H2O → Glycerol 3-phosphate + 2 H+ + Hexadecenoate (n-C16:1) | cytosol | 3.1.1.5 | HMPREF9390_RS03245 | -
Lysophospholipase L2 (2-acylglycerophosphotidate, n-C18:0) | 2-octadecanoyl-sn-glycerol 3-phosphate + H2O → Glycerol 3-phosphate + 2 H+ + octadecanoate (n-C18:0) | cytosol | 3.1.1.5 | HMPREF9390_RS03245 | -
Lysophospholipase L2 (2-acylglycerophosphotidate, n-C18:1) | 2-octadec-11-enoyl-sn-glycerol 3-phosphate + H2O → Glycerol 3-phosphate + 2 H+ + octadecenoate (n-C18:1) | cytosol | 3.1.1.5 | HMPREF9390_RS03245 | -
Lysophospholipase L2 (2-acylglycerophosphoethanolamine, n-C12:0) | 2-Acyl-sn-glycero-3-phosphoethanolamine (n-C12:0) + H2O → laurate + sn-Glycero-3-phosphoethanolamine + H+ | cytosol | 3.1.1.5 | HMPREF9390_RS03245 | -
Lysophospholipase L2 (2-acylglycerophosphoethanolamine, n-C14:0) | 2-Acyl-sn-glycero-3-phosphoethanolamine (n-C14:0) + H2O → sn-Glycero-3-phosphoethanolamine + H+ + tetradecanoate (n-C14:0) | cytosol | 3.1.1.5 | HMPREF9390_RS03245 | -
Lysophospholipase L2 (2-acylglycerophosphoethanolamine, n-C14:1) | 2-Acyl-sn-glycero-3-phosphoethanolamine (n-C14:1) + H2O → sn-Glycero-3-phosphoethanolamine + H+ + tetradecenoate (n-C14:1) | cytosol | 3.1.1.5 | HMPREF9390_RS03245 | -
Lysophospholipase L2 (2-acylglycerophosphoethanolamine, n-C16:0) | 2-Acyl-sn-glycero-3-phosphoethanolamine (n-C16:0) + H2O → sn-Glycero-3-phosphoethanolamine + H+ + Hexadecanoate (n-C16:0) | cytosol | 3.1.1.5 | HMPREF9390_RS03245 | -
Lysophospholipase L2 (2-acylglycerophosphoethanolamine, n-C16:1) | 2-Acyl-sn-glycero-3-phosphoethanolamine (n-C16:1) + H2O → sn-Glycero-3-phosphoethanolamine + H+ + Hexadecenoate (n-C16:1) | cytosol | 3.1.1.5 | HMPREF9390_RS03245 | -
Lysophospholipase L2 (2-acylglycerophosphoethanolamine, n-C18:0) | 2-Acyl-sn-glycero-3-phosphoethanolamine (n-C18:0) + H2O → sn-Glycero-3-phosphoethanolamine + H+ + octadecanoate (n-C18:0) | cytosol | 3.1.1.5 | HMPREF9390_RS03245 | -
Lysophospholipase L2 (2-acylglycerophosphoethanolamine, n-C18:1) | 2-Acyl-sn-glycero-3-phosphoethanolamine (n-C18:1) + H2O → sn-Glycero-3-phosphoethanolamine + H+ + octadecenoate (n-C18:1) | cytosol | 3.1.1.5 | HMPREF9390_RS03245 | -
Lysophospholipase L2 (2-acylglycerophosphoglycerol, n-C12:0) | 2-Acyl-sn-glycero-3-phosphoglycerol (n-C12:0) + H2O → laurate + Glycerophosphoglycerol + H+ | cytosol | 3.1.1.5 | HMPREF9390_RS03245 | -
Lysophospholipase L2 (2-acylglycerophosphoglycerol, n-C14:0) | 2-Acyl-sn-glycero-3-phosphoglycerol (n-C14:0) + H2O → Glycerophosphoglycerol + H+ + tetradecanoate (n-C14:0) | cytosol | 3.1.1.5 | HMPREF9390_RS03245 | -
Lysophospholipase L2 (2-acylglycerophosphoglycerol, n-C14:1) | 2-Acyl-sn-glycero-3-phosphoglycerol (n-C14:1) + H2O → Glycerophosphoglycerol + H+ + tetradecenoate (n-C14:1) | cytosol | 3.1.1.5 | HMPREF9390_RS03245 | -
Lysophospholipase L2 (2-acylglycerophosphoglycerol, n-C16:0) | 2-Acyl-sn-glycero-3-phosphoglycerol (n-C16:0) + H2O → Glycerophosphoglycerol + H+ + Hexadecanoate (n-C16:0) | cytosol | 3.1.1.5 | HMPREF9390_RS03245 | -
Lysophospholipase L2 (2-acylglycerophosphoglycerol, n-C16:1) | 2-Acyl-sn-glycero-3-phosphoglycerol (n-C16:1) + H2O → Glycerophosphoglycerol + H+ + Hexadecenoate (n-C16:1) | cytosol | 3.1.1.5 | HMPREF9390_RS03245 | -
Lysophospholipase L2 (2-acylglycerophosphoglycerol, n-C18:0) | 2-Acyl-sn-glycero-3-phosphoglycerol (n-C18:0) + H2O → Glycerophosphoglycerol + H+ + octadecanoate (n-C18:0) | cytosol | 3.1.1.5 | HMPREF9390_RS03245 | -
Lysophospholipase L2 (2-acylglycerophosphoglycerol, n-C18:1) | 2-Acyl-sn-glycero-3-phosphoglycerol (n-C18:1) + H2O → Glycerophosphoglycerol + H+ + octadecenoate (n-C18:1) | cytosol | 3.1.1.5 | HMPREF9390_RS03245 | -
CTP:N-methylethanolamine-phosphate cytidylyltransferase | N-methylethanolaminium phosphate(1-) + CTP + H+ ⇌ CDP-N-methylethanolamine + Diphosphate | cytosol | - | HMPREF9390_RS02480 or ispD [WP_002894037.1] | -
Phosphoethanolamine Cytidyltransferase | CTP + O-phosphonatoethanaminium(1-) + H+ → CDP-ethanolamine(1-) + Diphosphate | cytosol | 2.7.7.14 | HMPREF9390_RS04460 | -
Alkyl Acylglycerol Phosphoethanolamine Transferase | 1-alkyl 2-acylglycerol + CDP-ethanolamine(1-) + H+ → 1-alkyl 2-acylglycerol 3-phosphoethanolamine + CMP + H2O | cytosol | - | HMPREF9390_RS01700 or WP_002901309.1 | -